Pyruvate metabolism in Aeromonas caviae Ae398
Subsystem of AGORA2 Aeromonas caviae Ae398, a genome-scale metabolic model of Aeromonas caviae Ae398, version 2.01. It holds 22 reactions and 30 genes.

- Aminoacetaldehyde + H2O + NAD+ <=> Glycine + 2 H+ + NADH in the cytosol. aldehyde dehydrogenase (aminoacetaldehyde, nad[c]) (EC 1.2.1.3), encoded by g.3542.peg.476 or g.3542.peg.1519.
- CO2 + NADH + Succinyl-CoA => 2-Oxoglutarate + CoA + NAD+ in the cytosol. 2-Oxogluterate synthase (EC 1.2.4.2, 1.8.1.4, 2.3.1.61), encoded by 878320.4.peg.2308 or 878320.4.peg.2309.
- D-Glyceraldehyde + H+ + NADH <=> Glycerol + NAD+ in the cytosol. alcohol dehydrogenase (glycerol) (EC 1.1.1.1), encoded by g.3542.peg.2350 or g.3542.peg.343 or g.3542.peg.1171 or g.3542.peg.886.
- butanol + NAD+ <=> Butanal + H+ + NADH in the cytosol. alcohol dehydrogenase (butanol) (EC 1.1.1.-), encoded by unknown gene and g.3542.peg.3742.
- glycerone + Phosphoenolpyruvate => Dihydroxyacetone phosphate + Pyruvate in the cytosol. Dihydroxyacetone phosphotransferase (EC 2.7.1.121), encoded by g.3542.peg.3191 or g.3542.peg.3191 or g.3542.peg.3191 or g.3542.peg.3776 or g.3542.peg.3191 or g.3542.peg.3523.
- Dihydroxyacetone phosphate => methylglyoxal + phosphate in the cytosol. Methylglyoxal Synthase (EC 4.2.3.3), encoded by g.3542.peg.2080.
- Reduced glutathione + methylglyoxal => (R)-S-lactoylglutathionate(1-) in the cytosol. Lactoylglutathione Lyase (EC 4.4.1.5), encoded by g.3542.peg.1036.
- H2O + (R)-S-lactoylglutathionate(1-) => Reduced glutathione + H+ + D-lactate in the cytosol. Hydroxyacylglutathione Hydrolase (EC 3.1.2.6), encoded by g.3542.peg.1619.
- 2 Ferricytochrome c + D-lactate => 2 Ferrocytochrome C + 2 H+ + Pyruvate in the cytosol. D-Lactate dehydrogenase irreversible (EC 1.1.2.4, 1.1.2.5), encoded by g.3542.peg.3190.
- D-lactate + NAD+ <=> H+ + NADH + Pyruvate in the cytosol. D-Lactate Dehydrogenase (EC 1.1.1.28), encoded by g.3542.peg.3190 or g.3542.peg.3190.
- CoA + Pyruvate => Acetyl-CoA + Formate in the cytosol. pyruvate formate lyase (EC 2.3.1.54), encoded by (g.3542.peg.427 or g.3542.peg.1549) or g.3542.peg.1221.
- Acetaldehyde + CoA + NAD+ <=> Acetyl-CoA + H+ + NADH in the cytosol. acetaldehyde dehydrogenase (acetylating) (EC 1.2.1.10), encoded by g.3542.peg.1171.
- Acetyl-CoA + Carboxybiotin-carboxyl-carrier protein => Holocarboxylase (biotin covalent bound to Lys residue of apoC) + Malonyl-CoA in the cytosol. Acetyl-CoA:carbon-dioxide ligase (ADP-forming) (EC 6.4.1.2), encoded by g.3542.peg.634 and g.3542.peg.2953.
- Acetyl-CoA + CO2 + Reduced ferredoxin <=> CoA + Oxidized ferredoxin + H+ + Pyruvate in the cytosol. Pyruvate-flavodoxin oxidoreductase (EC 1.2.7.-) (EC 1.2.7.1), encoded by g.3542.peg.921.
- Acetyl-CoA + phosphate <=> Acetyl phosphate + CoA in the cytosol. phosphotransacetylase (EC 2.3.1.8), encoded by g.3542.peg.4009.
- Acetate + ATP <=> Acetyl phosphate + ADP in the cytosol. acetate kinase (EC 2.7.2.1), encoded by g.3542.peg.4054 or g.3542.peg.2339.
- Acetyl phosphate + H2O => Acetate + H+ + phosphate in the cytosol. acylphosphatase (2) (EC 3.6.1.7), encoded by g.3542.peg.1784.
- Acetate + Diphosphate => Acetyl phosphate + phosphate in the cytosol. Pyrophosphate:acetate phosphotransferase, encoded by g.3542.peg.3665.
- D-lactate + Ubiquinone-8 => Pyruvate + Ubiquinol-8 in the cytosol. D-lactate dehydrogenase (EC 1.1.2.4), encoded by g.3542.peg.3190.
- L-lactate => Acetaldehyde + Formate in the cytosol. S lactate acetaldehyde lyase formate forming, encoded by g.3542.peg.3301.
- L-malate + NADP+ => CO2 + NADPH + Pyruvate in the cytosol. Malic Enzyme (NADP) (EC 1.1.1.40), encoded by g.3542.peg.3277.
- CO2 + H2O + Phosphoenolpyruvate => H+ + Oxaloacetate + phosphate in the cytosol. phosphoenolpyruvate carboxylase (EC 4.1.1.31), encoded by g.3542.peg.2463.